Oxidative phosphorylation - Microbacterium sp. PAMC 28756
KEGG pathway mip00190
Organism: Microbacterium sp. PAMC 28756 (Prokaryotes > Bacteria > Actinomycetota > Microbacterium)
Genes are placed on KEGG's reference pathway by orthology. The organism may not use every step.
Class: Metabolism > Energy metabolism

[Reactions]
- Succinate + Quinone => Fumarate + Hydroquinone. Quinone + Succinate <=> Hydroquinone + Fumarate (R02164, EC 1.3.5.1). Catalysed by succinate dehydrogenase flavoprotein subunit: AXH82_00845, AXH82_09645; succinate dehydrogenase iron-sulfur subunit: AXH82_00850; succinate dehydrogenase cytochrome b subunit: AXH82_00835; succinate dehydrogenase membrane anchor subunit: AXH82_00840.

[Other genes on the map]
- AXH82_11755: NADH dehydrogenase [K03885; EC 1.6.5.9]
- AXH82_16660: ubiquinol-cytochrome C reductase [K03890; EC 7.1.1.8]
- AXH82_16665: ubiquinol-cytochrome c reductase cytochrome b subunit [K03891; EC 7.1.1.8]
- AXH82_16655: cystathionine beta-lyase [K03889; EC 7.1.1.8]
- AXH82_15820: protoheme IX farnesyltransferase [K02257; EC 2.5.1.141]
- AXH82_16685: cytochrome c oxidase subunit IV [K27109; EC 7.1.1.9]
- AXH82_16650: cytochrome B [K02276; EC 7.1.1.9]
- AXH82_16690: cytochrome ubiquinol oxidase subunit I [K02274; EC 7.1.1.9]
- AXH82_16695: cytochrome C oxidase subunit II [K02275; EC 7.1.1.9]
- AXH82_15810: cytochrome oxidase assembly protein [K02259; EC 1.17.99.9]
- AXH82_03930: cytochrome BD ubiquinol oxidase subunit I [K00425; EC 7.1.1.7]
- AXH82_03925: cytochrome C oxidase assembly protein [K00426; EC 7.1.1.7]
- AXH82_13190: ATP synthase subunit alpha [K02111; EC 7.1.2.2, 7.2.2.1]
- AXH82_13200: ATP synthase subunit beta [K02112; EC 7.1.2.2, 7.2.2.1]
- AXH82_13195: F0F1 ATP synthase subunit gamma [K02115]
- AXH82_13185: ATP synthase F0F1 subunit delta [K02113]
- AXH82_13205: ATP synthase F0F1 subunit epsilon [K02114]
- AXH82_13170: ATP synthase F0F1 subunit A [K02108]
- AXH82_13180: ATP synthase F0F1 subunit B [K02109]
- AXH82_13175: ATP F0F1 synthase subunit C [K02110]
- AXH82_09390: inorganic pyrophosphatase [K01507; EC 3.6.1.1]
- AXH82_01680: RNA degradosome polyphosphate kinase [K00937; EC 2.7.4.1]

[Modules complete in this genome]
- Succinate dehydrogenase, prokaryotes (M00149)
- Cytochrome bc1 complex respiratory unit (M00151)
- Cytochrome c oxidase, prokaryotes (M00155)
- F-type ATPase, prokaryotes and chloroplasts (M00157)
